Biosynthesis of cofactors - Trichoderma reesei QM6a (part 2 of 2)
KEGG pathway tre01240
Organism: Trichoderma reesei QM6a (Eukaryotes > Fungi > Ascomycetes > Sordariomycetes)
Genes are placed on KEGG's reference pathway by orthology. The organism may not use every step.

De novo pyrimidine biosynthesis, glutamine (+ PRPP) => UMP (module M00051, partly present)
Step 5: Orotate + 5-Phospho-alpha-D-ribose 1-diphosphate => Orotidine 5'-phosphate. Orotidine 5'-phosphate + Diphosphate <=> Orotate + 5-Phospho-alpha-D-ribose 1-diphosphate (R01870, EC 2.4.2.10). Catalysed by orotate phosphoribosyltransferase: TRIREDRAFT_21435; uridine monophosphate synthetase: TRIREDRAFT_74020.
Step 6: Orotidine 5'-phosphate => UMP. Orotidine 5'-phosphate <=> UMP + CO2 (R00965, EC 4.1.1.23). Catalysed by uridine monophosphate synthetase: TRIREDRAFT_74020.

Siroheme biosynthesis, glutamyl-tRNA => siroheme (module M00846, partly present)
Step 1: L-Glutamyl-tRNA(Glu) => (S)-4-Amino-5-oxopentanoate. Reaction R04109. No gene is listed for this step.
Step 2: (S)-4-Amino-5-oxopentanoate => 5-Aminolevulinate. Reaction R02272 (TRIREDRAFT_49112), as in step 3 of module M00121.
Step 3: 5-Aminolevulinate => Porphobilinogen. Reaction R00036 (TRIREDRAFT_119954), as in step 2 of module M00868.
Step 4: Porphobilinogen => Hydroxymethylbilane. Reaction R00084 (TRIREDRAFT_110890, TRIREDRAFT_3596), as in step 3 of module M00868.
Step 5: Hydroxymethylbilane => Uroporphyrinogen III. Reaction R03165 (TRIREDRAFT_61153), as in step 4 of module M00868.
Step 6: Uroporphyrinogen III => Precorrin 2. 2 S-Adenosyl-L-methionine + Uroporphyrinogen III <=> 2 S-Adenosyl-L-homocysteine + Precorrin 2 (R03194, EC 2.1.1.107). Catalysed by uroporphyrin-III C-methyltransferase: TRIREDRAFT_4860.
Step 7: Precorrin 2 => Sirohydrochlorin. Precorrin 2 + NAD+ <=> Sirohydrochlorin + NADH + H+ (R03947, EC 1.3.1.76). Catalysed by precorrin-2 dehydrogenase / sirohydrochlorin ferrochelatase: TRIREDRAFT_54181.
Step 8: Sirohydrochlorin => Siroheme. Siroheme + 2 H+ <=> Fe2+ + Sirohydrochlorin (R02864, EC 4.99.1.4). Catalysed by precorrin-2 dehydrogenase / sirohydrochlorin ferrochelatase: TRIREDRAFT_54181.

Heme biosynthesis, bacteria, glutamyl-tRNA => coproporphyrin III => heme (module M00926, partly present)
Step 1: L-Glutamyl-tRNA(Glu) => (S)-4-Amino-5-oxopentanoate. Reaction R04109. No gene is listed for this step.
Step 2: (S)-4-Amino-5-oxopentanoate => 5-Aminolevulinate. Reaction R02272 (TRIREDRAFT_49112), as in step 3 of module M00121.
Step 3: 5-Aminolevulinate => Porphobilinogen. Reaction R00036 (TRIREDRAFT_119954), as in step 2 of module M00868.
Step 4: Porphobilinogen => Hydroxymethylbilane. Reaction R00084 (TRIREDRAFT_110890, TRIREDRAFT_3596), as in step 3 of module M00868.
Step 5: Hydroxymethylbilane => Uroporphyrinogen III. Reaction R03165 (TRIREDRAFT_61153), as in step 4 of module M00868.
Step 6: Uroporphyrinogen III => Coproporphyrinogen III. Reaction R03197 (TRIREDRAFT_58073), as in step 5 of module M00868.
Step 7: Coproporphyrinogen III => Coproporphyrin III. Coproporphyrinogen III + 3 Oxygen <=> Coproporphyrin III + 3 Hydrogen peroxide (R04178, EC 1.3.3.15). Catalysed by protoporphyrinogen/coproporphyrinogen III oxidase: TRIREDRAFT_57263.
Step 8: Coproporphyrin III => Fe-coproporphyrin III. Fe-coproporphyrin III + 2 H+ <=> Coproporphyrin III + Fe2+ (R11329, EC 4.99.1.9). Catalysed by protoporphyrin/coproporphyrin ferrochelatase: TRIREDRAFT_78582.
Step 9: Fe-coproporphyrin III => Heme. Reaction R11522. No gene is listed for this step.

Ascorbate biosynthesis, animals, glucose-1P => ascorbate (module M00129, partly present)
Step 1: D-Glucose 1-phosphate => UDP-glucose. UTP + D-Glucose 1-phosphate <=> Diphosphate + UDP-glucose (R00289, EC 2.7.7.9). Catalysed by UTP--glucose-1-phosphate uridylyltransferase: ugp1 (TRIREDRAFT_43664).
Step 2: UDP-glucose => UDP-glucuronate. UDP-glucose + H2O + 2 NAD+ <=> UDP-glucuronate + 2 NADH + 2 H+ (R00286, EC 1.1.1.22). Catalysed by UDPglucose 6-dehydrogenase: TRIREDRAFT_123705.
Step 3: UDP-glucuronate => beta-D-Glucuronoside. Reaction R01383. No gene is listed for this step.
Step 4: beta-D-Glucuronoside => D-Glucuronate. Reaction R01478. No gene is listed for this step.
Step 5: D-Glucuronate => L-Gulonate. L-Gulonate + NADP+ <=> D-Glucuronate + NADPH + H+ (R01481, EC 1.1.1.2). Catalysed by alcohol dehydrogenase (NADP+): TRIREDRAFT_106493, TRIREDRAFT_58412, TRIREDRAFT_77770, TRIREDRAFT_77806.
Step 6: L-Gulonate => L-Gulono-1,4-lactone. L-Gulono-1,4-lactone + H2O <=> L-Gulonate (R02933, EC 3.1.1.17). Catalysed by gluconolactonase: TRIREDRAFT_62581.
Step 7: L-Gulono-1,4-lactone => Ascorbate. Reaction R03184 then R00647 or R10053. No gene is listed for this step.

Pantothenate biosynthesis, valine/L-aspartate => pantothenate (module M00119, partly present)
Step 1: L-Valine <=> 3-Methyl-2-oxobutanoic acid. L-Valine + 2-Oxoglutarate <=> 3-Methyl-2-oxobutanoic acid + L-Glutamate (R01214, EC 2.6.1.42). Catalysed by branched-chain amino acid aminotransferase: TRIREDRAFT_123820, TRIREDRAFT_45459, TRIREDRAFT_75294.
Step 2: 3-Methyl-2-oxobutanoic acid => 2-Dehydropantoate. 5,10-Methylenetetrahydrofolate + 3-Methyl-2-oxobutanoic acid + H2O <=> Tetrahydrofolate + 2-Dehydropantoate (R01226, EC 2.1.2.11). Catalysed by 3-methyl-2-oxobutanoate hydroxymethyltransferase: TRIREDRAFT_50159.
Step 3: 2-Dehydropantoate => (R)-Pantoate. (R)-Pantoate + NADP+ <=> 2-Dehydropantoate + NADPH + H+ (R02472, EC 1.1.1.169). Catalysed by 2-dehydropantoate 2-reductase: TRIREDRAFT_62034.
Step 4: New starting compound: L-Aspartate => beta-Alanine. Reaction R00489. No gene is listed for this step.
Step 5: (R)-Pantoate + beta-Alanine => Pantothenate. ATP + (R)-Pantoate + beta-Alanine <=> AMP + Diphosphate + Pantothenate (R02473, EC 6.3.2.1). Catalysed by pantoate--beta-alanine ligase: TRIREDRAFT_74080.

Coenzyme A biosynthesis, pantothenate => CoA (module M00120, partly present)
Step 1: Pantothenate => D-4'-Phosphopantothenate. ATP + Pantothenate <=> ADP + D-4'-Phosphopantothenate (R03018, EC 2.7.1.33). Catalysed by type II pantothenate kinase: TRIREDRAFT_55353.
Step 2: D-4'-Phosphopantothenate => (R)-4'-Phosphopantothenoyl-L-cysteine. ATP + D-4'-Phosphopantothenate + L-Cysteine <=> AMP + Diphosphate + (R)-4'-Phosphopantothenoyl-L-cysteine (R04230, EC 6.3.2.51). Catalysed by phosphopantothenate---cysteine ligase (ATP): TRIREDRAFT_3350.
Step 3: (R)-4'-Phosphopantothenoyl-L-cysteine => Pantetheine 4'-phosphate. (R)-4'-Phosphopantothenoyl-L-cysteine <=> Pantetheine 4'-phosphate + CO2 (R03269, EC 4.1.1.36). Catalysed by phosphopantothenoylcysteine decarboxylase: TRIREDRAFT_68966.
Step 4: Pantetheine 4'-phosphate => Dephospho-CoA. Reaction R03035. No gene is listed for this step.
Step 5: Dephospho-CoA => CoA. ATP + Dephospho-CoA <=> ADP + CoA (R00130, EC 2.7.1.24). Catalysed by dephospho-CoA kinase: TRIREDRAFT_109724.

Molybdenum cofactor biosynthesis, GTP => molybdenum cofactor (module M00880, partly present)
Step 1: GTP => (8S)-3',8-Cyclo-7,8-dihydroguanosine 5'-triphosphate. GTP + S-Adenosyl-L-methionine + Reduced acceptor <=> (8S)-3',8-Cyclo-7,8-dihydroguanosine 5'-triphosphate + 5'-Deoxyadenosine + L-Methionine + Acceptor (R09394, EC 4.1.99.22). Catalysed by GTP 3',8-cyclase: TRIREDRAFT_58837.
Step 2: (8S)-3',8-Cyclo-7,8-dihydroguanosine 5'-triphosphate => Precursor Z. Reaction R11372. No gene is listed for this step.
Step 3: Precursor Z => Molybdopterin. Precursor Z + 2 Thiocarboxy-[sulfur-carrier protein] <=> Molybdopterin + 2 Sulfur-carrier protein (R09395, EC 2.8.1.12). Catalysed by molybdopterin synthase catalytic subunit: TRIREDRAFT_54508.
Step 4: Molybdopterin => Adenylated molybdopterin. ATP + Molybdopterin <=> Diphosphate + Adenylated molybdopterin (R09726, EC 2.7.7.75). Catalysed by gephyrin: TRIREDRAFT_78561.
Step 5: Adenylated molybdopterin => Molybdoenzyme molybdenum cofactor. Adenylated molybdopterin + Molybdate <=> Molybdoenzyme molybdenum cofactor + AMP + H2O (R09735, EC 2.10.1.1). Catalysed by gephyrin: TRIREDRAFT_78561.

Further reactions
- Malonyl-[acp] methyl ester => 3-Ketoglutaryl-[acp] methyl ester. Malonyl-[acp] methyl ester + Malonyl-[acyl-carrier protein] <=> 3-Ketoglutaryl-[acp] methyl ester + CO2 + Acyl-carrier protein (R10115, EC 2.3.1.179). Catalysed by 3-oxoacyl-[acyl-carrier-protein] synthase II: TRIREDRAFT_120712.
- 3-Ketoglutaryl-[acp] methyl ester => 3-Hydroxyglutaryl-[acp] methyl ester. 3-Ketoglutaryl-[acp] methyl ester + NADPH + H+ <=> 3-Hydroxyglutaryl-[acp] methyl ester + NADP+ (R10116, EC 1.1.1.100). Catalysed by 3-oxoacyl-[acyl-carrier protein] reductase: TRIREDRAFT_54550, TRIREDRAFT_61690, TRIREDRAFT_75230.
- Glutaryl-[acp] methyl ester => 3-Ketopimeloyl-[acp] methyl ester. Glutaryl-[acp] methyl ester + Malonyl-[acyl-carrier protein] <=> 3-Ketopimeloyl-[acp] methyl ester + CO2 + Acyl-carrier protein (R10119, EC 2.3.1.179). Catalysed by 3-oxoacyl-[acyl-carrier-protein] synthase II: TRIREDRAFT_120712.
- 3-Ketopimeloyl-[acp] methyl ester => 3-Hydroxypimeloyl-[acp] methyl ester. 3-Ketopimeloyl-[acp] methyl ester + NADPH + H+ <=> 3-Hydroxypimeloyl-[acp] methyl ester + NADP+ (R10120, EC 1.1.1.100). Catalysed by 3-oxoacyl-[acyl-carrier protein] reductase: TRIREDRAFT_54550, TRIREDRAFT_61690, TRIREDRAFT_75230.
- 4-Hydroxy-3-polyprenylbenzoate => 2-Polyprenylphenol. 2-Polyprenylphenol + CO2 <=> 4-Hydroxy-3-polyprenylbenzoate (R04985, EC 4.1.1.98). Catalysed by flavin prenyltransferase: TRIREDRAFT_72549.
- D-Fructose 6-phosphate => D-Mannose 6-phosphate. D-Mannose 6-phosphate <=> D-Fructose 6-phosphate (R00772, EC 5.3.1.8). Catalysed by mannose-6-phosphate isomerase: TRIREDRAFT_58701, TRIREDRAFT_81700.
- D-Mannose 6-phosphate <=> D-Mannose 1-phosphate (R01818, EC 5.4.2.8). Catalysed by phosphomannomutase: TRIREDRAFT_121068.
- D-Mannose 1-phosphate => GDP-mannose. GTP + D-Mannose 1-phosphate <=> Diphosphate + GDP-mannose (R00885, EC 2.7.7.13). Catalysed by mannose-1-phosphate guanylyltransferase: mpg1 (TRIREDRAFT_122551), TRIREDRAFT_5850.
- 6-(Hydroxymethyl)-7,8-dihydropterin => Dihydropteroate. 6-(Hydroxymethyl)-7,8-dihydropterin + 4-Aminobenzoate <=> Dihydropteroate + H2O (R03066, EC 2.5.1.15). Catalysed by 2-amino-4-hydroxy-6-hydroxymethyldihydropteridine diphosphokinase / dihydropteroate synthase: TRIREDRAFT_56002.
- 6-Hydroxymethyl-7,8-dihydropterin diphosphate => Dihydropteroate. 6-Hydroxymethyl-7,8-dihydropterin diphosphate + 4-Aminobenzoate <=> Diphosphate + Dihydropteroate (R03067, EC 2.5.1.15). Catalysed by 2-amino-4-hydroxy-6-hydroxymethyldihydropteridine diphosphokinase / dihydropteroate synthase: TRIREDRAFT_56002.
- Dihydropteroate => Dihydrofolate. ATP + Dihydropteroate + L-Glutamate <=> ADP + Orthophosphate + Dihydrofolate (R02237, EC 6.3.2.12, 6.3.2.17). Catalysed by folylpolyglutamate synthase: TRIREDRAFT_28050, TRIREDRAFT_64029; dihydrofolate synthase: TRIREDRAFT_111536.
- Dihydrofolate <=> Tetrahydrofolate. Tetrahydrofolate + NAD+ <=> Dihydrofolate + NADH + H+ (R00936, EC 1.5.1.3). Catalysed by dihydrofolate reductase: TRIREDRAFT_57302.
- Dihydrofolate <=> Tetrahydrofolate. Tetrahydrofolate + NADP+ <=> Dihydrofolate + NADPH + H+ (R00939, EC 1.5.1.3). Catalysed by dihydrofolate reductase: TRIREDRAFT_57302.
- 2-Oxo-3-hydroxy-4-phosphobutanoate <=> O-Phospho-4-hydroxy-L-threonine. O-Phospho-4-hydroxy-L-threonine + 2-Oxoglutarate <=> 2-Oxo-3-hydroxy-4-phosphobutanoate + L-Glutamate (R05085, EC 2.6.1.52). Catalysed by phosphoserine aminotransferase: TRIREDRAFT_121345.
- Pyridoxine phosphate => Pyridoxal phosphate. Pyridoxine phosphate + Oxygen <=> Hydrogen peroxide + Pyridoxal phosphate (R00278, EC 1.4.3.5). Catalysed by pyridoxamine 5'-phosphate oxidase: TRIREDRAFT_120195, TRIREDRAFT_78576.
- 3-Aminopropanal => beta-Alanine. 3-Aminopropanal + NAD+ + H2O <=> beta-Alanine + NADH + H+ (R00904, EC 1.2.1.3). Catalysed by aldehyde dehydrogenase (NAD+): TRIREDRAFT_123274, TRIREDRAFT_60418, TRIREDRAFT_61910, TRIREDRAFT_65142, TRIREDRAFT_78683.
- 8-Amino-7-(carboxyamino)nonanoate => Dethiobiotin. 8-Amino-7-(carboxyamino)nonanoate + ATP <=> Dethiobiotin + ADP + Orthophosphate (R12934, EC 6.3.3.3). Catalysed by bifunctional dethiobiotin synthetase / spermidine---8-amino-7-oxononanoate transaminase: TRIREDRAFT_65198.
- [Lipoyl-carrier protein E2]-N6-octanoyl-L-lysine => Enzyme N6-(dihydrolipoyl)lysine. [Lipoyl-carrier protein E2]-N6-octanoyl-L-lysine + [Fe-S] cluster scaffold protein carrying a [4Fe-4S]2+ cluster + 2 S-Adenosyl-L-methionine + 2 Reduced [2Fe-2S] ferredoxin + 8 H+ <=> Enzyme N6-(dihydrolipoyl)lysine + [Fe-S] cluster scaffold protein + 2 Hydrogen sulfide + 4 Fe2+ + 2 L-Methionine + 2 5'-Deoxyadenosine + 2 Oxidized [2Fe-2S] ferredoxin (R12423, EC 2.8.1.8). Catalysed by lipoyl synthase: TRIREDRAFT_81362.
- D-Ribose 5-phosphate + D-Glyceraldehyde 3-phosphate + L-Glutamine => Pyridoxal phosphate. D-Ribose 5-phosphate + D-Glyceraldehyde 3-phosphate + L-Glutamine <=> Pyridoxal phosphate + L-Glutamate + 3 H2O + Orthophosphate (R10089, EC 4.3.3.6). Catalysed by pyridoxal 5'-phosphate synthase pdxS subunit: TRIREDRAFT_75271; pyridoxal 5'-phosphate synthase pdxT subunit: TRIREDRAFT_2583.
- 7,8-Dihydroneopterin 3'-triphosphate => 7,8-Dihydroneopterin. 7,8-Dihydroneopterin 3'-triphosphate + 3 H2O <=> 7,8-Dihydroneopterin + 3 Orthophosphate (R04620, EC 3.1.3.1). Catalysed by alkaline phosphatase: TRIREDRAFT_105504; alkaline phosphatase D: TRIREDRAFT_76954.
- Chorismate => 4-Amino-4-deoxychorismate. Chorismate + L-Glutamine <=> 4-Amino-4-deoxychorismate + L-Glutamate (R01716, EC 2.6.1.85). Catalysed by para-aminobenzoate synthetase: TRIREDRAFT_60346.
- 4-Amino-4-deoxychorismate => 4-Aminobenzoate. 4-Amino-4-deoxychorismate <=> 4-Aminobenzoate + Pyruvate (R05553, EC 4.1.3.38). Catalysed by 4-amino-4-deoxychorismate lyase: TRIREDRAFT_63378, TRIREDRAFT_82356.
- Phylloquinone => Phylloquinol. Phylloquinone + NADH + H+ <=> Phylloquinol + NAD+ (R03816, EC 1.6.5.2). Catalysed by NAD(P)H dehydrogenase (quinone): TRIREDRAFT_78357.
- Heme => Heme O. Heme + H2O + trans,trans-Farnesyl diphosphate <=> Heme O + Diphosphate (R07411, EC 2.5.1.141). Catalysed by heme o synthase: TRIREDRAFT_28159.
- Heme O => Heme A. Heme O + H2O + 2 Acceptor <=> Heme A + 2 Reduced acceptor (R07412, EC 1.17.99.9). Catalysed by heme a synthase: TRIREDRAFT_4668.
- GTP => 7,8-Dihydroneopterin 3'-triphosphate. GTP + H2O <=> 7,8-Dihydroneopterin 3'-triphosphate + Formate (R00424, EC 3.5.4.16). Catalysed by GTP cyclohydrolase IA: TRIREDRAFT_54554.
- 4-Methyl-5-(2-phosphooxyethyl)thiazole + 4-Amino-5-hydroxymethyl-2-methylpyrimidine diphosphate => Thiamin monophosphate. 4-Amino-5-hydroxymethyl-2-methylpyrimidine diphosphate + 4-Methyl-5-(2-phosphooxyethyl)thiazole <=> Diphosphate + Thiamin monophosphate (R03223, EC 2.5.1.3). Catalysed by thiamine-phosphate diphosphorylase / hydroxyethylthiazole kinase: TRIREDRAFT_75992.
- Menaquinone => Menaquinol. Menaquinone + H+ + NADH <=> Menaquinol + NAD+ (R02964, EC 1.6.5.2). Catalysed by NAD(P)H dehydrogenase (quinone): TRIREDRAFT_78357.
- NAD+ => NADP+. ATP + NAD+ <=> ADP + NADP+ (R00104, EC 2.7.1.23). Catalysed by NAD+ kinase: TRIREDRAFT_73511, TRIREDRAFT_75551.
- Dihydrofolate <=> Folate. Dihydrofolate + NAD+ <=> Folate + NADH + H+ (R02235, EC 1.5.1.3). Catalysed by dihydrofolate reductase: TRIREDRAFT_57302.
- Folate => Tetrahydrofolate. Tetrahydrofolate + 2 NAD+ <=> Folate + 2 NADH + 2 H+ (R00937, EC 1.5.1.3). Catalysed by dihydrofolate reductase: TRIREDRAFT_57302.
- Tetrahydrofolate <=> THF-L-glutamate. ATP + Tetrahydrofolate + L-Glutamate <=> ADP + Orthophosphate + THF-L-glutamate (R00942, EC 6.3.2.17). Catalysed by folylpolyglutamate synthase: TRIREDRAFT_28050, TRIREDRAFT_64029.
- Folate => Tetrahydrofolate. Tetrahydrofolate + 2 NADP+ <=> Folate + 2 NADPH + 2 H+ (R00940, EC 1.5.1.3). Catalysed by dihydrofolate reductase: TRIREDRAFT_57302.
- Dihydrofolate <=> Folate. Dihydrofolate + NADP+ <=> Folate + NADPH + H+ (R02236, EC 1.5.1.3). Catalysed by dihydrofolate reductase: TRIREDRAFT_57302.
- Thiamine => 5-(2-Hydroxyethyl)-4-methylthiazole + 4-Amino-5-hydroxymethyl-2-methylpyrimidine. Thiamine + H2O <=> 4-Amino-5-hydroxymethyl-2-methylpyrimidine + 5-(2-Hydroxyethyl)-4-methylthiazole + H+ (R02133, EC 3.5.99.2). Catalysed by hydroxymethylpyrimidine/phosphomethylpyrimidine kinase / thiaminase: TRIREDRAFT_59068.
- 4-Amino-5-hydroxymethyl-2-methylpyrimidine => 4-Amino-2-methyl-5-(phosphooxymethyl)pyrimidine. ATP + 4-Amino-5-hydroxymethyl-2-methylpyrimidine <=> ADP + 4-Amino-2-methyl-5-(phosphooxymethyl)pyrimidine (R03471, EC 2.7.1.49). Catalysed by hydroxymethylpyrimidine/phosphomethylpyrimidine kinase / thiaminase: TRIREDRAFT_59068.
- 5-(2-Hydroxyethyl)-4-methylthiazole => 4-Methyl-5-(2-phosphooxyethyl)thiazole. ATP + 5-(2-Hydroxyethyl)-4-methylthiazole <=> ADP + 4-Methyl-5-(2-phosphooxyethyl)thiazole (R04448, EC 2.7.1.50). Catalysed by thiamine-phosphate diphosphorylase / hydroxyethylthiazole kinase: TRIREDRAFT_75992.
- Enzyme N6-(dihydrolipoyl)lysine <=> Enzyme N6-(lipoyl)lysine. Enzyme N6-(dihydrolipoyl)lysine + NAD+ <=> Enzyme N6-(lipoyl)lysine + NADH + H+ (R07618, EC 1.8.1.4). Catalysed by dihydrolipoyl dehydrogenase: TRIREDRAFT_77373.
- Pyridoxal <=> Pyridoxal phosphate. ATP + Pyridoxal <=> ADP + Pyridoxal phosphate (R00174, EC 2.7.1.35). Catalysed by pyridoxine kinase: TRIREDRAFT_56267.
- L-Methionine => S-Adenosyl-L-methionine. Orthophosphate + Diphosphate + S-Adenosyl-L-methionine <=> ATP + L-Methionine + H2O (R00177, EC 2.5.1.6). Catalysed by S-adenosylmethionine synthetase: TRIREDRAFT_46238.
- Nicotinate => Nicotinate D-ribonucleotide. Nicotinate D-ribonucleotide + Diphosphate + ADP + Orthophosphate <=> Nicotinate + 5-Phospho-alpha-D-ribose 1-diphosphate + ATP + H2O + H+ (R01724, EC 6.3.4.21). Catalysed by nicotinate phosphoribosyltransferase: TRIREDRAFT_122641.
- Pyridoxine <=> Pyridoxine phosphate. ATP + Pyridoxine <=> ADP + Pyridoxine phosphate (R01909, EC 2.7.1.35). Catalysed by pyridoxine kinase: TRIREDRAFT_56267.
- 3-(4-Hydroxyphenyl)pyruvate => Homogentisate. 3-(4-Hydroxyphenyl)pyruvate + Oxygen <=> Homogentisate + CO2 (R02521, EC 1.13.11.27). Catalysed by 4-hydroxyphenylpyruvate dioxygenase: tr42600 (TRIREDRAFT_121856).
- L-Cysteine => [Enzyme]-S-sulfanylcysteine. [Enzyme]-cysteine + L-Cysteine <=> [Enzyme]-S-sulfanylcysteine + L-Alanine (R07460, EC 2.8.1.7). Catalysed by cysteine desulfurase: TRIREDRAFT_75845.
- Octanoic acid => [Lipoyl-carrier protein E2]-N6-octanoyl-L-lysine. ATP + Octanoic acid + Lipoyl-carrier protein E2 <=> [Lipoyl-carrier protein E2]-N6-octanoyl-L-lysine + AMP + Diphosphate (R12429, EC 6.3.1.20). Catalysed by lipoate---protein ligase: TRIREDRAFT_82172.
- 7,8-Dihydrobiopterin => Tetrahydrobiopterin. Tetrahydrobiopterin + NADP+ <=> 7,8-Dihydrobiopterin + NADPH + H+ (R11765, EC 1.5.1.3). Catalysed by dihydrofolate reductase: TRIREDRAFT_57302.
- THF-polyglutamate <=> THF-polyglutamate. ATP + THF-polyglutamate(n) + L-Glutamate <=> ADP + Orthophosphate + THF-polyglutamate(n+1) (R04241, EC 6.3.2.17). Catalysed by folylpolyglutamate synthase: TRIREDRAFT_28050, TRIREDRAFT_64029.

Modules complete in this genome
- Ubiquinone biosynthesis, eukaryotes, 4-hydroxybenzoate + polyprenyl-PP => ubiquinone (M00128)
- Adenine ribonucleotide biosynthesis, IMP => ADP,ATP (M00049)
- Pyrimidine ribonucleotide biosynthesis, UMP => UDP/UTP,CDP/CTP (M00052)
- C1-unit interconversion, eukaryotes (M00141)
- Glutathione biosynthesis, glutamate => glutathione (M00118)
- Biotin biosynthesis, pimeloyl-ACP/CoA => biotin (M00123)
- Heme biosynthesis, animals and fungi, glycine => heme (M00868)
- Lipoic acid biosynthesis, eukaryotes, octanoyl-ACP => dihydrolipoyl-H (M00882)
- NAD biosynthesis, tryptophan => quinolinate => NAD (M00912)
- Pyridoxal phosphate biosynthesis, R5P + glyceraldehyde-3P + glutamine => pyridoxal-P (M00916)
- Thiamine biosynthesis, pyridoxal-5P => TMP/thiamine/TPP (M00898)
